One subsystem of 198214.7 (emmamglass/ProbioticsAndWomensHealth), a genome-scale metabolic model of Shigella flexneri 2a str. 301: 7 reactions and 2 genes.
The model file names no subsystems; reactions are grouped by the subsystem or pathway that their identifiers have in BiGG, VMH, KEGG or MetaCyc, so a group may be only a fragment of its pathway.
The model names genes by KEGG entries, such as rain:Rai3103_09955. These are probably homologs, not this organism's own genes.

- Toluate + NADPH + O2 + H+ => 4-Methylcyclohexa-3,5-diene-1,2-cis-diol-1-carboxylic acid + NADP in the cytosol. rxn03603 (EC 1.14.12.-), encoded by rain:Rai3103_09955.
- o-Toluate + NADH + O2 + H+ => 1,2-Dihydroxy-6-methylcyclohexa-3,5-dienecarboxylate + NAD in the cytosol. rxn03728 (EC 1.14.12.-), encoded by rain:Rai3103_09955.
- NADH + O2 + H+ + Toluate => 4-Methylcyclohexa-3,5-diene-1,2-cis-diol-1-carboxylic acid + NAD in the cytosol. benzoate 1,2-dioxygenase (EC 1.14.12.-), encoded by rain:Rai3103_09955.
- m-toluate + NADH + O2 + H+ => 1,2-Dihydroxy-3-methylcyclohexa-3,5-dienecarboxylate + NAD in the cytosol. benzoate 1,2-dioxygenase (EC 1.14.12.-), encoded by rain:Rai3103_09955.
- m-Xylene + NADH + O2 + H+ => 3-methylbenzylalcohol + H2O + NAD in the cytosol. toluene monooxygenase (pWW0) (EC 1.14.15.-), encoded by ag:AAA26027.
- p-Xylene + NADH + O2 + H+ => 4-Tolylcarbinol + H2O + NAD in the cytosol. toluene monooxygenase (pWW0) (EC 1.14.15.-), encoded by ag:AAA26027.
- o-Xylene + NADH + O2 + H+ => 2-Methylbenzyl alcohol + H2O + NAD in the cytosol. rxn03742 (EC 1.14.15.-), encoded by ag:AAA26027.

Genes: rain:Rai3103_09955, ag:AAA26027

Subsystem: Xylene degradation